SRR9206466.asm1 (Gibbons-Lab/2021_microbiome_course_data): Amino acids and related molecules
Organism: an organism or community that the file does not name
15 reactions and 12 genes.
The model file names no subsystems; reactions are grouped by the subsystem or pathway that their identifiers have in BiGG, VMH, KEGG or MetaCyc, so a group may be only a fragment of its pathway.

reaction | equation | compartment | EC | gene rule | PMID
Dihydroxy acid dehydratase  2 3 dihydroxy 3 methylpentanoate | (R)-2,3-Dihydroxy-3-methylpentanoate -> R 2 Oxo 3 methylpentanoate + H2O | cytosol | - | k141_178_34 | -
Isoleucine dehydrogenase | H2O + L-Isoleucine + Nicotinamide adenine dinucleotide <-> R 2 Oxo 3 methylpentanoate + H+ + Nicotinamide adenine dinucleotide - reduced + Ammonium | cytosol | 1.4.1.20, 1.4.1.9 | - | -
Imidazole glycerol 3 phosphate synthase | L-Glutamine + 5-[(5-phospho-1-deoxyribulos-1-ylamino)methylideneamino]-1-(5-phosphoribosyl)imidazole-4-carboxamide -> 5-Amino-1-(5-Phospho-D-ribosyl)imidazole-4-carboxamide + D-erythro-1-(Imidazol-4-yl)glycerol 3-phosphate + L-Glutamate + H+ | cytosol | 2.4.2.-, 4.1.3.- | k141_992_34 or (k141_992_32 and k141_992_34) | -
Imidazoleglycerol phosphate dehydratase | D-erythro-1-(Imidazol-4-yl)glycerol 3-phosphate -> H2O + 3-(Imidazol-4-yl)-2-oxopropyl phosphate | cytosol | 4.2.1.19 | k141_992_31 | -
Histidinol phosphate transaminase | L-Glutamate + 3-(Imidazol-4-yl)-2-oxopropyl phosphate <-> 2-Oxoglutarate + L-Histidinol phosphate | cytosol | 2.6.1.9 | k141_992_30 | -
Ornithine transaminase | 2-Oxoglutarate + L Ornithine -> L-Glutamate 5-semialdehyde + L-Glutamate | cytosol | 2.6.1.13 | k141_1154_62 | -
Imidazolonepropionase | 4-Imidazolone-5-propanoate + H2O -> N-Formimidoyl-L-glutamate | cytosol | 3.5.2.7 | k141_1243_16 | -
L methionine R oxide reductase  trdrd | L methionine R oxide + Reduced thioredoxin -> H2O + L-Methionine + Oxidized thioredoxin | cytosol | - | - | -
L methionine S oxide reductase  H2O2 | Hydrogen peroxide + L-Methionine -> H2O + L Methionine S oxide | cytosol | - | k141_1243_17 | -
L methionine S oxide reductase  trdrd | L Methionine S oxide + Reduced thioredoxin -> H2O + L-Methionine + Oxidized thioredoxin | cytosol | 1.8.4.13, 1.8.4.14 | k141_1243_17 | -
Ornithine carbamoyltransferase | Carbamoyl phosphate + L Ornithine <-> L-Citrulline + H+ + Phosphate | cytosol | 2.1.3.3 | k141_1172_190 | -
Phosphoribosyl AMP cyclohydrolase | H2O + 1-(5-Phosphoribosyl)-AMP -> 1-(5-Phosphoribosyl)-5-[(5-phosphoribosylamino)methylideneamino]imidazole-4-carboxamide | cytosol | 3.5.4.19 | k141_992_35 | -
Sulfinoalanine decarboxylase | L-Cysteate + H+ -> CO2 + Taurine | cytosol | 4.1.1.15, 4.1.1.29 | - | -
Tryptophanase  L cysteine | L-Cysteine + H2O -> Hydrogen sulfide + Ammonium + Pyruvate | cytosol | 4.4.1.1, 4.4.1.28, 4.4.1.8 | k141_1177_163 | -
2 keto 4 methylthiobutyrate transamination | 2-keto-4-methylthiobutyrate + L-Aspartate -> L-Methionine + Oxaloacetate | cytosol | - | k141_1243_40 | -